blankName (saracardoso/Metabolic_Models): Tryptophan metabolism
Organism: Homo sapiens
14 reactions and 19 genes.

reaction | equation | compartment | EC | gene rule | PMID
MAR03164 | crotonyl-CoA + H2O => (S)-3-hydroxybutyryl-CoA | mitochondria | 4.2.1.17 | HADHA and EHHADH and ECHS1 | 1735445, 8012501, 8188243, 13295248
MAR03166 | (S)-3-hydroxybutyryl-CoA + NAD+ => acetoacetyl-CoA + H+ + NADH | mitochondria | 1.1.1.35, 1.1.1.211 | HSD17B10 and HADHA and HADH | 10231530, 10329704, 1651711, 1735445, 6773478, 7150615, 8188243, 8687463, 9553139, 8687463, 10231530
MAR03885 | acetoacetyl-CoA + CoA <=> 2 acetyl-CoA | mitochondria | 2.3.1.9 | ACAT1 | 10064897, 10806397, 1121274, 11330060, 15733928, 1679347, 16927236, 17236799, 1735445, 1979337, 3194209, 6131897, 6378901, 7911016, 8241273, 3709573
MAR04250 | 2-amino-3-carboxymuconate semialdehyde => H+ + H2O + quinolinate | cytosol | - | - | - Closed in the default model.
MAR08091 | 3-hydroxy-L-kynurenine + H+ => 3-hydroxykynurenamine + CO2 | cytosol | 4.1.1.28 | DDC | -
MAR08092 | 3-hydroxykynurenamine + O2 => 4,8-dihydroxyquinoline + H+ + H2O2 + NH3 | cytosol | 1.4.3.4 | MAOB or MAOA | -
MAR08563 | H2O + indole-3-acetaldehyde + NAD+ => 2 H+ + indoleacetate + NADH | mitochondria | 1.2.1.4, 1.2.1.5 | ALDH2 or ALDH1B1 or ALDH7A1 | - Closed in the default model.
MAR08564 | AKG + kynurenine => 4-(2-aminophenyl)-2,4-dioxobutanoate + glutamate | cytosol | 2.6.1.7 | AADAT or KYAT3 or KYAT1 | - Closed in the default model.
MAR08565 | 4-(2-aminophenyl)-2,4-dioxobutanoate => 4-hydroxy-2-quinolinecarboxylic acid + H2O | cytosol | - | - | - Closed in the default model.
MAR08566 | H+ + melatonin + NADPH + O2 => 6-hydroxymelatonin + H2O + NADP+ | cytosol | 1.14.14.1 | CYP1B1 or CYP1A1 or CYP1A2 or CYP2C19 | - Closed in the default model.
RE2426C | H2O + melatonin => 6-hydroxymelatonin + 2 H+ | cytosol | 3.4.21.59 | - | 12044950 Closed in the default model.
RE2439C | 4 H+ + 3 melatonin + 4 O2- => 3 formyl-N-acetyl-5-methoxykynurenamine + 2 H2O | cytosol | 2.5.1.18 | - | 12044950
RE2601C | H2O + melatonin => H+ + melatonin radical | cytosol | 3.4.15.1 | - | 12044950 Closed in the default model.
RE2746C | melatonin radical => cyclic-3-hydroxymelatonin + H+ | cytosol | - | - | 12044950 Closed in the default model.